Folate biosynthesis in Acinetobacter baumannii strain 696749.3
Subsystem of iCN718 strain model 696749.3, a genome-scale metabolic model of Acinetobacter baumannii strain 696749.3. It holds 14 reactions and 16 genes.

1. GTP cyclohydrolase I (GTPCI), EC 3.5.4.16
   GTP C10H12N5O14P3 + H2O => 2-Amino-4-hydroxy-6-(erythro-1,2,3-trihydroxypropyl)dihydropteridine triphosphate + Formate + H+  (cytosol)
   Genes: ABAYE1113

2. 6-pyruvoyltetrahydropterin synthase (PTHPS), EC 4.2.3.12
   2-Amino-4-hydroxy-6-(erythro-1,2,3-trihydroxypropyl)dihydropteridine triphosphate => 6-Pyruvoyl-5,6,7,8-tetrahydropterin + Inorganic triphosphate  (cytosol)
   Genes: ABAYE2067

3. Alkaline phosphatase  Dihydroneopterin (AKP1), EC 3.1.3.1
   2-Amino-4-hydroxy-6-(erythro-1,2,3-trihydroxypropyl)dihydropteridine triphosphate + 3 H2O <=> Dihydroneopterin + 2 H+ + 3 Phosphate  (cytosol)
   Genes: ABAYE0811

4. Dihydroneopterin aldolase (DHNPA_1)
   Dihydroneopterin <=> 2 Amino 4 hydroxy 6 hydroxymethyl 7 8 dihydropteridine C7H9N5O2 + Glycolaldehyde  (cytosol)
   Genes: ABAYE1417

5. 2-amino-4-hydroxy-6-hydroxymethyldihydropteridine diphosphokinase (HPPK)
   2 Amino 4 hydroxy 6 hydroxymethyl 7 8 dihydropteridine C7H9N5O2 + ATP C10H12N5O13P3 => 2 Amino 4 hydroxy 6 hydroxymethyl 7 8 dihydropteridine diphosphate C7H8N5O8P2 + AMP C10H12N5O7P + H+  (cytosol)
   Genes: ABAYE1418 or ABAYE3176

6. DHPSSS
   2 Amino 4 hydroxy 6 hydroxymethyl 7 8 dihydropteridine diphosphate C7H8N5O8P2 + 4-Aminobenzoate => Dihydropteroate  (cytosol)
   Genes: ABAYE0807 or ABAYE3568 or ABAYE3612 or ABAYE3616

7. Dihydrofolate synthase (DHFS), EC 6.3.2.12, 6.3.2.17
   ATP C10H12N5O13P3 + Dihydropteroate + L-Glutamate => ADP C10H12N5O10P2 + 7,8-Dihydrofolate + H+ + Phosphate  (cytosol)
   Genes: ABAYE0615

8. Dihydropteroate synthase (DHPS)
   2 Amino 4 hydroxy 6 hydroxymethyl 7 8 dihydropteridine C7H9N5O2 + 4-Aminobenzoate => Dihydropteroate + H2O  (cytosol)
   Genes: ABAYE0807 or ABAYE3568 or ABAYE3612 or ABAYE3616

9. Dihydroneopterin monophosphate dephosphorylase (DNMPPA), EC 3.6.1, 3.6.1.-
   Dihydroneopterin monophosphate + H2O => Dihydroneopterin + Phosphate  (cytosol)
   Genes: ABAYE3429

10. 4-amino-4-deoxychorismate synthase (ADCS), EC 2.6.1.85
   Chorismate + L-Glutamine => 4-amino-4-deoxychorismate + L-Glutamate  (cytosol)
   Genes: ABAYE0931

11. 4-aminobenzoate synthase (ADCL), EC 4.1.3.38
   4-amino-4-deoxychorismate => 4-Aminobenzoate + H+ + Pyruvate  (cytosol)
   Genes: ABAYE3129

12. Dihydrofolate:NAD+ oxidoreductase (DHFOR), EC 1.5.1.3
   Folate + H+ + Nicotinamide adenine dinucleotide - reduced => 7,8-Dihydrofolate + Nicotinamide adenine dinucleotide  (cytosol)
   Genes: ABAYE3315 or ABAYE3644

13. 5,6,7,8-Tetrahydrofolate:NAD+ oxidoreductase (THFOR1), EC 1.5.1.3
   Folate + 2 H+ + 2 Nicotinamide adenine dinucleotide - reduced => 2 Nicotinamide adenine dinucleotide + 5,6,7,8-Tetrahydrofolate  (cytosol)
   Genes: ABAYE3315 or ABAYE3644

14. 5,6,7,8-Tetrahydrofolate:NADP+ oxidoreductase (THFOR2), EC 1.5.1.3
   Folate + 2 H+ + 2 Nicotinamide adenine dinucleotide phosphate - reduced => 2 Nicotinamide adenine dinucleotide phosphate + 5,6,7,8-Tetrahydrofolate  (cytosol)
   Genes: ABAYE3315 or ABAYE3644